Pathway: Biosynthesis of cofactors - Candidatus Annandia adelgestsuga
KEGG pathway aade01240
Organism: Candidatus Annandia adelgestsuga (Prokaryotes > Bacteria > Enterobacteria > Annandia)
Projected from a reference pathway through KEGG orthologs, so not all of it need apply to this organism.
Only part of this genome's gene assignments is listed here.
Class: Pathway map

Lipoic acid biosynthesis, plants and bacteria, octanoyl-ACP => dihydrolipoyl-E2/H (module M00881, complete in this genome)
Step 1: Octanoyl-[acp] => [Lipoyl-carrier protein E2]-N6-octanoyl-L-lysine. Octanoyl-[acp] + Lipoyl-carrier protein E2 <=> [Lipoyl-carrier protein E2]-N6-octanoyl-L-lysine + Acyl-carrier protein (R12427, EC 2.3.1.181). Catalysed by lipoyl(octanoyl) transferase: lipB (C3B56_00263).
Step 2: [Lipoyl-carrier protein E2]-N6-octanoyl-L-lysine => Enzyme N6-(dihydrolipoyl)lysine. [Lipoyl-carrier protein E2]-N6-octanoyl-L-lysine + [Fe-S] cluster scaffold protein carrying a [4Fe-4S]2+ cluster + 2 S-Adenosyl-L-methionine + 2 Reduced [2Fe-2S] ferredoxin + 8 H+ <=> Enzyme N6-(dihydrolipoyl)lysine + [Fe-S] cluster scaffold protein + 2 Hydrogen sulfide + 4 Fe2+ + 2 L-Methionine + 2 5'-Deoxyadenosine + 2 Oxidized [2Fe-2S] ferredoxin (R12423, EC 2.8.1.8). Catalysed by lipoyl synthase: lipA (C3B56_00262).
Step 3: From the substrate of step 1: Octanoyl-[acp] => [Glycine cleavage system H]-N6-octanoyl-L-lysine. Octanoyl-[acp] + Glycine cleavage system H <=> [Glycine cleavage system H]-N6-octanoyl-L-lysine + Acyl-carrier protein (R12428, EC 2.3.1.181). Catalysed by lipoyl(octanoyl) transferase: lipB.
Step 4: [Glycine cleavage system H]-N6-octanoyl-L-lysine => Dihydrolipoylprotein. [Glycine cleavage system H]-N6-octanoyl-L-lysine + [Fe-S] cluster scaffold protein carrying a [4Fe-4S]2+ cluster + 2 S-Adenosyl-L-methionine + 2 Reduced [2Fe-2S] ferredoxin + 8 H+ <=> Dihydrolipoylprotein + [Fe-S] cluster scaffold protein + 2 Hydrogen sulfide + 4 Fe2+ + 2 L-Methionine + 2 5'-Deoxyadenosine + 2 Oxidized [2Fe-2S] ferredoxin (R12424, EC 2.8.1.8). Catalysed by lipoyl synthase: lipA.

C1-unit interconversion, prokaryotes (module M00140, partly present)
Step 1: Tetrahydrofolate => 5,10-Methylenetetrahydrofolate. 5,10-Methylenetetrahydrofolate + Glycine + H2O <=> Tetrahydrofolate + L-Serine (R00945, EC 2.1.2.1). Catalysed by glycine hydroxymethyltransferase: glyA (C3B56_00246).
Step 2: 5,10-Methylenetetrahydrofolate <=> 5,10-Methenyltetrahydrofolate. 5,10-Methylenetetrahydrofolate + NADP+ <=> 5,10-Methenyltetrahydrofolate + NADPH (R01220, EC 1.5.1.5). Catalysed by methylenetetrahydrofolate dehydrogenase (NADP+) / methenyltetrahydrofolate cyclohydrolase: folD (C3B56_00259).
Step 3: 5,10-Methenyltetrahydrofolate <=> 10-Formyltetrahydrofolate. 5,10-Methenyltetrahydrofolate + H2O <=> 10-Formyltetrahydrofolate + H+ (R01655, EC 3.5.4.9). Catalysed by methylenetetrahydrofolate dehydrogenase (NADP+) / methenyltetrahydrofolate cyclohydrolase: folD.
Step 4: 10-Formyltetrahydrofolate => Tetrahydrofolate. Reaction R00943.

Further reactions
- L-Glutamate => L-Glutamyl-tRNA(Glu). tRNA(Glu) + L-Glutamate + ATP <=> L-Glutamyl-tRNA(Glu) + Diphosphate + AMP (R05578, EC 6.1.1.17). Catalysed by glutamyl-tRNA synthetase: gltX (C3B56_00212).
- 2-Oxo-3-hydroxy-4-phosphobutanoate <=> O-Phospho-4-hydroxy-L-threonine. O-Phospho-4-hydroxy-L-threonine + 2-Oxoglutarate <=> 2-Oxo-3-hydroxy-4-phosphobutanoate + L-Glutamate (R05085, EC 2.6.1.52). Catalysed by phosphoserine aminotransferase: serC (C3B56_00036).
- L-Glutamine => Carbamoyl phosphate. 2 ATP + L-Glutamine + HCO3- + H2O <=> 2 ADP + Orthophosphate + L-Glutamate + Carbamoyl phosphate (R00575, EC 6.3.5.5). Catalysed by carbamoyl-phosphate synthase large subunit: carB (C3B56_00139); carbamoyl-phosphate synthase small subunit: carA (C3B56_00140).
- AMP => ADP. ATP + AMP <=> 2 ADP (R00127, EC 2.7.4.3). Catalysed by adenylate kinase: adk (C3B56_00276).
- Heme => Heme O. Heme + H2O + trans,trans-Farnesyl diphosphate <=> Heme O + Diphosphate (R07411, EC 2.5.1.141). Catalysed by heme o synthase: cyoE (C3B56_00299).
- NAD+ => NADP+. ATP + NAD+ <=> ADP + NADP+ (R00104, EC 2.7.1.23). Catalysed by NAD+ kinase: ppnK (C3B56_00238).
- Enzyme N6-(dihydrolipoyl)lysine <=> Enzyme N6-(lipoyl)lysine. Enzyme N6-(dihydrolipoyl)lysine + NAD+ <=> Enzyme N6-(lipoyl)lysine + NADH + H+ (R07618, EC 1.8.1.4). Catalysed by dihydrolipoyl dehydrogenase: lpdA (C3B56_00053).
- L-Methionine => S-Adenosyl-L-methionine. Orthophosphate + Diphosphate + S-Adenosyl-L-methionine <=> ATP + L-Methionine + H2O (R00177, EC 2.5.1.6). Catalysed by S-adenosylmethionine synthetase: metK (C3B56_00159).
- L-Cysteine => [Enzyme]-S-sulfanylcysteine. [Enzyme]-cysteine + L-Cysteine <=> [Enzyme]-S-sulfanylcysteine + L-Alanine (R07460, EC 2.8.1.7). Catalysed by cysteine desulfurase: iscS (C3B56_00247).

Modules complete in this genome
- Lipoic acid biosynthesis, plants and bacteria, octanoyl-ACP => dihydrolipoyl-E2/H (M00881)
